Lactobacillus aquaticus DSM 21051 (Tjmoutinho/Lactobacillus): genome-scale metabolic model of Liquorilactobacillus aquaticus DSM 21051
File 1423725.3.xml in the GitHub repository Tjmoutinho/Lactobacillus.

The model has 1072 reactions, 1134 metabolites and 579 genes. Metabolites by compartment: cytosol 1039, extracellular 95.
The model file names no subsystems; reactions are grouped by the subsystem or pathway that their identifiers have in BiGG, VMH, KEGG or MetaCyc, so a group may be only a fragment of its pathway.

Subsystems (reactions, genes):
- Reactions with no subsystem: 279, 206
- Transport: 102, 91
- Exchange and demand reactions: 96, 0
- Purine metabolism: 39, 37
- Pyrimidine metabolism: 38, 37
- Arginine and proline metabolism: 23, 22
- Glycolysis / Gluconeogenesis: 19, 28
- Glycine, serine and threonine metabolism: 18, 28
- Fatty acid biosynthesis: 18, 5
- Cysteine and methionine metabolism: 17, 21
- Galactose metabolism: 16, 12
- Alanine, aspartate and glutamate metabolism: 15, 22
- Histidine metabolism: 14, 15
- Phenylalanine, tyrosine and tryptophan biosynthesis: 14, 14
- Porphyrin and chlorophyll metabolism: 14, 2
- Pantothenate and CoA biosynthesis: 13, 9
- Amino sugar and nucleotide sugar metabolism: 12, 12
- Ubiquinone and other terpenoid-quinone biosynthesis: 12, 12
- One carbon pool by folate: 11, 8
- Pentose phosphate pathway: 11, 12
- Nicotinate and nicotinamide metabolism: 10, 11
- Glycerophospholipid metabolism: 10, 9
- Terpenoid backbone biosynthesis: 10, 9
- Folate biosynthesis: 9, 7
- Streptomycin biosynthesis: 8, 8
- Citrate cycle (TCA cycle): 8, 6
- Propanoate metabolism: 8, 15
- Riboflavin metabolism: 8, 5
- Pyruvate metabolism: 8, 15
- Peptidoglycan biosynthesis: 7, 5
- Lysine biosynthesis: 7, 4
- Vitamin B6 metabolism: 7, 6
- Valine, leucine and isoleucine biosynthesis: 7, 5
- Fructose and mannose metabolism: 7, 6
- Naphthalene degradation: 7, 3
- Fatty acid elongation: 6, 1
- Anthocyanin biosynthesis: 6, 1
- Glutathione metabolism: 5, 6
- Phenylalanine metabolism: 5, 5
- Pentose and glucuronate interconversions: 5, 6
- Valine, leucine and isoleucine degradation: 5, 3
- Starch and sucrose metabolism: 4, 6
- Primary bile acid biosynthesis: 4, 2
- Atrazine degradation: 4, 2
- Retinol metabolism: 4, 2
- Glyoxylate and dicarboxylate metabolism: 4, 3
- Tryptophan metabolism: 4, 4
- Methane metabolism: 3, 5
- Taurine and hypotaurine metabolism: 3, 6
- Inositol phosphate metabolism: 3, 2
- Geraniol degradation: 3, 2
- Carbon fixation in photosynthetic organisms: 3, 3
- D-Alanine metabolism: 3, 3
- superpathway of chorismate metabolism: 3, 2
- Drug metabolism - cytochrome P450: 3, 1
- Thiamine metabolism: 3, 3
- Glycerolipid metabolism: 3, 3
- D-Glutamine and D-glutamate metabolism: 3, 3
- Limonene and pinene degradation: 2, 2
- beta-Alanine metabolism: 2, 3
- Ascorbate and aldarate metabolism: 2, 2
- Fatty Acid Degradation: 2, 2
- Steroid biosynthesis: 2, 1
- Arachidonic acid metabolism: 2, 1
- Ether lipid metabolism: 2, 1
- Polycyclic aromatic hydrocarbon degradation: 2, 2
- Lysine degradation: 2, 2
- Chloroalkane and chloroalkene degradation: 2, 1
- Carotenoid biosynthesis: 2, 5
- Zeatin biosynthesis: 2, 1
- Drug metabolism - other enzymes: 2, 2
- Tyrosine metabolism: 2, 2
- Biosynthesis of siderophore group nonribosomal peptides: 1, 2
- S-adenosyl-L-methionine cycle I: 1, 1
- superpathway of purines degradation in plants: 1, 1
- homospermidine biosynthesis: 1, 1
- (aminomethyl)phosphonate degradation: 1, 1
- Tropane, piperidine and pyridine alkaloid biosynthesis: 1, 1
- Phosphonate and phosphinate metabolism: 1, 1
- pyruvate fermentation to opines: 1, 2
- poly(ribitol phosphate) wall teichoic acid biosynthesis I (B. subtilis): 1, 1
- fructan biosynthesis: 1, 2
- glycerol degradation I: 1, 3
- citrate lyase activation: 1, 1
- Clavulanic acid biosynthesis: 1, 2
- Aminobenzoate degradation: 1, 1
- Synthesis and degradation of ketone bodies: 1, 1
- Lipoic acid metabolism: 1, 3
- succinoglycan biosynthesis: 1, 2
- superoxide radicals degradation: 1, 1
- Sphingolipid metabolism: 1, 1
- Flavone and flavonol biosynthesis: 1, 2
- Butanoate metabolism: 1, 1
- rubber biosynthesis: 1, 1
- Nitrogen metabolism: 1, 1
- sophoraflavanone G biosynthesis: 1, 1
- glycerol degradation V: 1, 3
- heterolactic fermentation: 1, 1
- ATP biosynthesis: 1, 5
- Caprolactam degradation: 1, 1
- Lipopolysaccharide biosynthesis: 1, 1
- superpathway of methylglyoxal degradation: 1, 2
- aerobic respiration I (cytochrome c): 1, 1
- 4-hydroxyphenylacetate degradation: 1, 1
- dibenzothiophene desulfurization: 1, 4
- acetoin degradation: 1, 4
- Cyanoamino acid metabolism: 1, 2
- Metabolism of xenobiotics by cytochrome P450: 1, 1
- Glycosphingolipid biosynthesis - ganglio series: 1, 1
- L-methionine salvage from L-homocysteine: 1, 1
- L-lysine biosynthesis V: 1, 2
- Sesquiterpenoid and triterpenoid biosynthesis: 1, 1
- superpathway of cytosolic glycolysis (plants), pyruvate dehydrogenase and TCA cycle: 1, 1
- Styrene degradation: 1, 1
- C5-Branched dibasic acid metabolism: 1, 1
- sedoheptulose bisphosphate bypass: 1, 2
- pentose phosphate pathway (oxidative branch) I: 1, 1
- 2'-deoxymugineic acid phytosiderophore biosynthesis: 1, 1
- superpathway of pentose and pentitol degradation: 1, 1
- trehalose biosynthesis I: 1, 0
- Benzoate degradation: 1, 0
- L-leucine degradation I: 1, 0
- L-isoleucine degradation I: 1, 0
- enterobacterial common antigen biosynthesis: 1, 0
- superpathway of branched chain amino acid biosynthesis: 1, 0

Biomass reaction GramPositiveBiomass auto biomass: 41.2914 ATP + 0.00793966 NAD + 0.00793966 NADP + 0.00793966 CoA + 0.00793966 FAD + 0.00793966 Pyridoxal phosphate + 0.00793966 S-Adenosyl-L-methionine + 0.261005 L-Glutamate + 0.00793966 Heme + 0.00793966 Mn2+ + 0.409331 Glycine + 0.00793966 Zn2+ + 0.267561 L-Alanine + 0.0424026 GTP + 0.323695 L-Lysine + 0.148326 L-Aspartate + 0.00793966 GSH + 0.00793966 Sulfate + 0.193398 L-Arginine + 0.0261242 CTP + 0.261005 L-Glutamine + 0.216753 L-Serine + 0.00793966 TPP + 0.00793966 Cu2+ + 0.113498 L-Methionine + 0.0282247 UTP + 0.00793966 Ca2+ + 0.0544956 L-Tryptophan + 0.176189 L-Phenylalanine + 41.257 H+ + 0.11104 L-Tyrosine + 0.056954 L-Cysteine + 0.00793966 Tetrahydrofolate + 0.00793966 Cl- + 0.34746 L-Leucine + 0.0168276 dATP + 0.00793966 Putrescine + 0.0819482 L-Histidine + 0.161028 L-Proline + 0.148326 L-Asparagine + 0.00793966 Co2+ + 0.307716 L-Valine + 0.186842 L-Threonine + 0.00793966 Calomide + 0.00793966 10-Formyltetrahydrofolate + 0.00793966 K+ + 0.00793966 Riboflavin + 0.0100493 dGTP + 0.00793966 Mg + 0.00793966 Spermidine + 0.270429 L-Isoleucine + 0.00793966 5-Methyltetrahydrofolate + 0.0100493 dCTP + 0.0168276 TTP + 0.00793966 Siroheme + 0.00180606 Bactoprenyl diphosphate + 0.00793966 Fe2+ + 0.00793966 fe3 + 0.00180606 tcam + 0.00793966 ACP + 0.00793966 2-Demethylmenaquinone 8 + 0.00793966 Menaquinone 8 + 0.00858713 phosphatidylethanolamine dioctadecanoyl + 0.00858713 Phosphatidylglycerol dioctadecanoyl + 0.00793966 Ubiquinone-8 + 0.00180606 Peptidoglycan polymer (n subunits) + 0.00180606 glycerol teichoic acid (n=45), linked, unsubstituted + 0.00180606 glycerol teichoic acid (n=45), linked, D-ala substituted + 0.00180606 glycerol teichoic acid (n=45), linked, glucose substituted + 0.00858713 Diisoheptadecanoylphosphatidylethanolamine + 0.00858713 Dianteisoheptadecanoylphosphatidylethanolamine + 0.00858713 Diisoheptadecanoylphosphatidylglycerol + 0.00858713 Dianteisoheptadecanoylphosphatidylglycerol + 0.00180606 Stearoyllipoteichoic acid (n=24), linked, unsubstituted + 0.00180606 Isoheptadecanoyllipoteichoic acid (n=24), linked, unsubstituted + 0.00180606 Anteisoheptadecanoyllipoteichoic acid (n=24), linked, unsubstituted + 0.00180606 Stearoyllipoteichoic acid (n=24), linked, glucose substituted + 0.00180606 Isoheptadecanoyllipoteichoic acid (n=24), linked, glucose substituted + 0.00180606 Anteisoheptadecanoyllipoteichoic acid (n=24), linked, glucose substituted + 0.00180606 Stearoyllipoteichoic acid (n=24), linked, N-acetyl-D-glucosamine + 0.00180606 Isoheptadecanoyllipoteichoic acid (n=24), linked, N-acetyl-D-glucosamine + 0.00180606 Anteisoheptadecanoyllipoteichoic acid (n=24), linked, N-acetyl-D-glucosamine + 0.00180606 Stearoyllipoteichoic acid (n=24), linked, D-alanine substituted + 0.00180606 Isoheptadecanoyllipoteichoic acid (n=24), linked, D-alanine substituted + 0.00180606 Anteisoheptadecanoyllipoteichoic acid (n=24), linked, D-alanine substituted + 0.00858713 Stearoylcardiolipin (B. subtilis) + 0.00858713 Isoheptadecanoylcardiolipin (B. subtilis) + 0.00858713 Anteisoheptadecanoylcardiolipin (B. subtilis) + Protein biosynthesis + DNA replication + RNA transcription => 45.354 H2O + 41.257 ADP + 41.2491 Phosphate + 0.1849 PPi + 0.00793966 Dimethylbenzimidazole + 0.00793966 Cobinamide + Biomass + 0.00793966 apo-ACP + 0.00722423 Peptidoglycan polymer (n-1 subunits)